One subsystem of AGORA2 Escherichia coli EPECa14, a genome-scale metabolic model of Escherichia coli EPECa14, version 2.01: 3 reactions and 2 genes.

1. 3-Hydroxy-OPC4-CoA :NAD+ Oxidoreductase
   3-Hydroxy-OPC4-CoA + NAD+ <-> 3-Oxo-OPC4-CoA + H+ + NADH  (cytosol)
   Genes: ECEPECA14_RS18100 or ECEPECA14_RS12700

2. 3-Hydroxy-OPC6-CoA:NAD+ Oxidoreductase
   3-Hydroxy-OPC6-CoA + NAD+ <-> 3-Oxo-OPC6-CoA + H+ + NADH  (cytosol)
   Genes: ECEPECA14_RS12700 or ECEPECA14_RS18100

3. 3-Hydroxy-OPC8-CoA:NAD+ Oxidoreductase
   3-Hydroxy-OPC8-CoA + NAD+ <-> 3-Oxo-OPC8-CoA + H+ + NADH  (cytosol)
   Genes: ECEPECA14_RS12700 or ECEPECA14_RS18100

Genes: ECEPECA14_RS18100, ECEPECA14_RS12700

Subsystem: Fatty acid biosynthesis